beta-Alanine metabolism - Pseudarthrobacter sp. Fe7
KEGG pathway psfe00410
Organism: Pseudarthrobacter sp. Fe7 (Prokaryotes > Bacteria > Actinomycetota > Pseudarthrobacter)
The steps and any description are KEGG's general ones. This genome's genes are matched to them by orthology.
Only part of this genome's gene assignments is listed here.
Class: Metabolism > Metabolism of other amino acids

## Reactions
- 3-Oxopropanoate => Acetyl-CoA. 3-Oxopropanoate + CoA + NAD+ <=> Acetyl-CoA + CO2 + NADH + H+ (R00705, EC 1.2.1.18, 1.2.1.27). Catalysed by malonate-semialdehyde dehydrogenase (acetylating) / methylmalonate-semialdehyde dehydrogenase: NG819_20700.
- 3-Oxopropanoate => Acetyl-CoA. 3-Oxopropanoate + CoA + NADP+ <=> Acetyl-CoA + CO2 + NADPH + H+ (R00706, EC 1.2.1.18). Catalysed by malonate-semialdehyde dehydrogenase (acetylating) / methylmalonate-semialdehyde dehydrogenase: NG819_20700.
